Glutamate metabolism in Eubacterium saphenum ATCC 49989
Subsystem of AGORA 1.03 Eubacterium saphenum ATCC 49989, a genome-scale metabolic model of Eubacterium saphenum ATCC 49989. It holds 6 reactions and 7 genes.

reaction | equation | compartment | EC | gene rule | PMID
glutamate racemase | D-Glutamate <-> L-glutamate(1-) | cytosol | 5.1.1.3 | 592031.3.peg.522 | -
4-aminobutyrate transaminase | 4-Aminobutanoate + 2-Oxoglutarate <-> L-glutamate(1-) + Succinic semialdehyde | cytosol | - | g.2572.peg.911 | -
Glutamine Synthetase | ATP + L-glutamate(1-) + Ammonium -> ADP + L-glutamine + H+ + phosphate | cytosol | 6.3.1.2 | 592031.3.peg.691 | -
glutaminase | L-glutamine + H2O -> L-glutamate(1-) + Ammonium | cytosol | 1.4.1.13, 1.4.7.1, 3.5.1.2 | g.2572.peg.361 | -
Glutamate Decarboxylase | L-glutamate(1-) + H+ -> 4-Aminobutanoate + CO2 | cytosol | 4.1.1.15 | g.2572.peg.250 or g.2572.peg.670 | -
glutamate dehydrogenase (NADP) | L-glutamate(1-) + H2O + NADP+ <-> 2-Oxoglutarate + H+ + NADPH + Ammonium | cytosol | 1.4.1.13, 1.4.1.3, 1.4.1.4 | 592031.3.peg.511 | -

Genes: g.2572.peg.911, 592031.3.peg.691, g.2572.peg.250, g.2572.peg.670, 592031.3.peg.511, g.2572.peg.361, 592031.3.peg.522